model_modified (SysBioChalmers/EnzymeConstrained_humanModels): Glycerophospholipid metabolism
Organism: Homo sapiens
96 reactions and 75 genes.

1. HMR_0448, EC 2.7.1.30
   ATP + glycerol => ADP + H+ + sn-glycerol-3-phosphate  (mitochondria)
   Genes: GK5
   Evidence: PMID 6316940

2. HMR_0579, EC 2.3.1.15
   acyl-CoA-CL pool + sn-glycerol-3-phosphate => 1-acylglycerol-3P-CL pool + CoA  (mitochondria)
   Genes: GPAM or GPAT3 or GPAT4
   Evidence: PMID 12573444, 17170135, 17389595

3. HMR_0580, EC 2.3.1.51
   1-acylglycerol-3P-CL pool + acyl-CoA-CL pool => CoA + phosphatidate-CL pool  (mitochondria)
   Genes: ABHD5 or AGPAT4 or MBOAT2 or AGPAT5 or AGPAT3 or AGPAT2 or LCLAT1 or AGPAT1
   Evidence: PMID 16620771

4. HMR_0581, EC 2.7.7.41
   CTP + H+ + phosphatidate-CL pool => CDP-diacylglycerol-CL pool + PPi  (mitochondria)
   Genes: CDS2 or CDS1
   Evidence: PMID 1330695, 9115637

5. CDP-Diacylglycerol-Glycerol-3-Phosphate 3-Phosphatidyltransferase, EC 2.7.8.5
   CDP-diacylglycerol-CL pool + sn-glycerol-3-phosphate => CMP + PGP-CL pool  (mitochondria)
   Genes: PGS1
   Evidence: PMID 10799718, 12531542, 566612

6. HMR_0584, EC 3.1.3.27
   H2O + PGP-CL pool => PG-CL pool + Pi  (mitochondria)
   Evidence: PMID 10799718, 12531542, 566612

7. CDP-Diacylglycerol:Phosphatidylglycerol 3-Phosphatidyltransferase, EC 2.7.8.-
   CDP-diacylglycerol-CL pool + PG-CL pool => CL pool + CMP  (mitochondria)
   Genes: CRLS1
   Evidence: PMID 10799718, 12531542, 1550861, 566612, 7833797

8. HMR_0450, EC 2.7.1.30
   ATP + glycerol => ADP + H+ + sn-glycerol-3-phosphate  (cytosol)
   Genes: GK5
   Evidence: PMID 15845384, 6316940

9. HMR_0483, EC 1.1.5.3
   sn-glycerol-3-phosphate [cytosol] + ubiquinone [mitochondria] => DHAP [cytosol] + ubiquinol [mitochondria]
   Genes: GPD2
   Evidence: PMID 11955283, 2115809, 2923620, 3338458, 340460, 8401296, 8549872, 8579375, 9171333, 9244403, 9559543

10. HMR_0479, EC 1.1.1.8
   DHAP + H+ + NADH => NAD+ + sn-glycerol-3-phosphate  (cytosol)
   Genes: GPD1L
   Evidence: PMID 17045662, 7772607

11. HMR_0482, EC 1.1.5.3
   FAD + sn-glycerol-3-phosphate => DHAP + FADH2  (cytosol)
   Genes: GPD2

12. Phosphatidyl-CMP: Glycerophosphate Phosphatidyltransferase, EC 2.7.8.11
   CDP-diacylglycerol-LD-PI pool + sn-glycerol-3-phosphate => CMP + H+ + PGP-CL pool  (cytosol)
   Genes: PGS1
   Evidence: PMID 10799718

13. Phosphatidylglycerol Phosphate Phosphatase (Homo Sapiens), EC 3.1.3.27
   H2O + PGP-CL pool => Pi + PG-CL pool  (cytosol)
   Genes: PTPMT1
   Evidence: PMID 10799718

14. Cardiolipin Synthase (Homo Sapiens), EC 2.3.1.21
   CDP-diacylglycerol-LD-PI pool + PG-CL pool => CL pool + CMP + H+  (cytosol)
   Genes: CRLS1
   Evidence: PMID 10799718

15. HMR_0481, EC 1.1.1.8
   DHAP + H+ + NADH => NAD+ + sn-glycerol-3-phosphate  (peroxisome)
   Genes: GPD1L
   Evidence: PMID 17045662, 7772607

16. HMR_0589, EC 2.3.1.51
   1-acylglycerol-3P-LD-PC pool + acyl-CoA-LD-PC pool => CoA + phosphatidate-LD-PC pool  (cytosol)
   Genes: ABHD5 or AGPAT4 or MBOAT2 or AGPAT5 or AGPAT3 or AGPAT2 or LCLAT1 or AGPAT1
   Evidence: PMID 16620771

17. Phosphatidate Phosphatase, EC 3.1.3.4
   H2O + phosphatidate-LD-PC pool => 1,2-diacylglycerol-LD-PC pool + Pi  (cytosol)
   Genes: PLPP1 or LPIN2 or PLPPR2 or PLPPR3 or LPIN3 or LPIN1 or PLPP2 or PLPP5 or PLPP3 or PLPP4
   Evidence: PMID 8403799, 9370313

18. Diacylglycerol Cholinephosphotransferase, EC 2.7.8.2
   1,2-diacylglycerol-LD-PC pool + CDP-choline + H+ => CMP + PC-LD pool  (cytosol)
   Genes: CHPT1 or CEPT1
   Evidence: PMID 3029085, 6295501

19. HMR_0623, EC 2.7.8.29
   PC-LD pool + serine => choline + PS-LD pool  (cytosol)
   Genes: PTDSS1
   Evidence: PMID 10718344, 10600531

20. HMR_0636, EC 2.7.1.32
   ATP + choline => ADP + H+ + phosphocholine  (cytosol)
   Genes: CHKB or CHKA
   Evidence: PMID 11964179, 1618328, 199433, 9370318

21. HMR_0638, EC 2.7.7.15
   CTP + H+ + phosphocholine => CDP-choline + PPi  (cytosol)
   Genes: PCYT1A
   Evidence: PMID 10480912, 2557076, 8385107, 9593753

22. HMR_0468, EC 2.7.8.2
   1,2-diacylglycerol-bile-PC pool + CDP-choline + H+ => bile-PC pool + CMP  (cytosol)
   Genes: CHPT1 or CEPT1
   Evidence: PMID 3029085, 6295501

23. HMR_0627, EC 4.1.1.65
   H+ + PS-LD pool => CO2 + PE-LD pool  (cytosol)
   Genes: PISD

24. HMR_0622, EC 2.7.8.29
   PE-LD pool + serine => ethanolamine + PS-LD pool  (cytosol)
   Genes: PTDSS2
   Evidence: PMID 15052332

25. HMR_0648, EC 2.7.1.82
   ATP + ethanolamine => ADP + ethanolamine-phosphate + H+  (cytosol)
   Genes: CHKB or CHKA or ETNK1 or ETNK2
   Evidence: PMID 216713, 9370318

26. HMR_0651, EC 2.7.7.14
   CTP + ethanolamine-phosphate + H+ => CDP-ethanolamine + PPi  (cytosol)
   Genes: PCYT2
   Evidence: PMID 8385107

27. Ethanolaminephosphotransferase, EC 2.7.8.1
   1,2-diacylglycerol-LD-PE pool + CDP-ethanolamine => CMP + PE-LD pool  (cytosol)
   Genes: CEPT1 or SELENOI
   Evidence: PMID 17132865

28. Phospholipase D, EC 3.1.4.4
   H2O + PE-LD pool => ethanolamine + phosphatidate-LD-PE pool  (cytosol)
   Genes: PLD1 or PLD3 or PLD2
   Evidence: PMID 1869526

29. Phosphatidate Phosphatase, EC 3.1.3.4
   H2O + phosphatidate-LD-PE pool => 1,2-diacylglycerol-LD-PE pool + Pi  (cytosol)
   Genes: PLPP1 or LPIN2 or PLPPR2 or PLPPR3 or LPIN3 or LPIN1 or PLPP2 or PLPP5 or PLPP3 or PLPP4
   Evidence: PMID 8403799, 9370313

30. HMR_0643, EC 3.1.1.4
   H2O + PE-LD pool => 1-acyl-PE pool + fatty acid-LD-PE pool  (cytosol)
   Genes: PLA2G4C or PLA2G12A or JMJD7-PLA2G4B or PLAAT3 or PLA2G6 or PLA2G4B

31. HMR_0644, EC 2.3.1.23
   1-acyl-PE pool + acyl-CoA-LD-PE pool => CoA + PE-LD pool  (cytosol)
   Genes: LPCAT3 or LPCAT1 or LPCAT4

32. S-Adenosyl-L-Methionine:Phosphatidylethanolamine N-Methyltransferase, EC 2.1.1.17
   PE-LD pool + SAM => PE-NME-LD pool + SAH  (cytosol)
   Genes: PEMT

33. S-Adenosyl-L-Methionine:Phosphatidyl-N-Methylethanolamine N-Methyltransferase, EC 2.1.1.17
   PE-NME-LD pool + SAM => H+ + PPE-NME2-LD pool + SAH  (cytosol)
   Genes: PEMT
   Evidence: PMID 12431977

34. S-Adenosyl-L-Methionine:Phosphatidyl-N-Dimethylethanolamine N-Methyltransferase, EC 2.1.1.17
   H+ + PPE-NME2-LD pool + SAM => PC-LD pool + SAH  (cytosol)
   Genes: PEMT
   Evidence: PMID 12431977

35. Phospholipase D, EC 3.1.4.4
   H2O + PC-LD pool => choline + phosphatidate-LD-PC pool  (cytosol)
   Genes: PLD1 or PLD3 or PLD2 or PLD6
   Evidence: PMID 10425394, 10818442, 1869526

36. HMR_0630, EC 3.1.1.4
   H2O + PC-LD pool => 2-lysolecithin pool + fatty acid-LD-PC pool  (cytosol)
   Genes: PLA2G4C or PLA2G12A or JMJD7-PLA2G4B or PLAAT3 or PLA2G6 or PLA2G4B
   Evidence: PMID 11275266, 14744027, 7356635

37. HMR_0632, EC 2.3.1.23
   2-lysolecithin pool + acyl-CoA-LD-PC pool => CoA + PC-LD pool  (cytosol)
   Genes: LPCAT3 or LPCAT1 or LPCAT4

38. Phosphatidylcholine:Sterol O-Acyltransferase, EC 2.3.1.43
   cholesterol + PC-LD pool => 2-lysolecithin pool + cholesterol-ester pool  (cytosol)
   Genes: LCAT
   Evidence: PMID 4335615, 4340992, 9829992

39. HMR_0633, EC 3.1.1.5
   2-lysolecithin pool + H2O => fatty acid-LD-PC pool + sn-glycerol-3-PC  (cytosol)
   Genes: LYPLA2 or PNPLA6 or PLA2G15 or LYPLA1 or PNPLA8 or CLCF1

40. HMR_0635, EC 3.1.4.2
   H2O + sn-glycerol-3-PC => choline + H+ + sn-glycerol-3-phosphate  (cytosol)
   Genes: GPCPD1

41. Glycerophosphocholine Phosphodiesterase, EC 3.1.4.2
   H2O + sn-glycerol-3-PC => choline + H+ + Glycerol 2-Phosphate  (cytosol)
   Genes: GPCPD1
   Evidence: PMID 182119, 3829393

42. HMR_0645, EC 3.1.1.5
   1-acyl-PE pool + H+ + H2O => fatty acid-LD-PE pool + sn-glycerol-3-PE  (cytosol)
   Genes: LYPLA2 or PNPLA6 or PLA2G15 or LYPLA1 or PNPLA8 or CLCF1

43. HMR_0646, EC 3.1.4.2
   H2O + sn-glycerol-3-PE => ethanolamine + H+ + sn-glycerol-3-phosphate  (cytosol)
   Genes: GPCPD1

44. HMR_0615, EC 2.7.8.1
   1,2-diacylglycerol-LD-PS pool + CDP-ethanolamine => CMP + H+ + PE-PS-LD pool  (cytosol)
   Genes: CEPT1 or SELENOI
   Evidence: PMID 17132865

45. HMR_0616, EC 4.1.1.65
   CO2 + PE-PS-LD pool => PS-LD pool  (cytosol)
   Genes: PISD
   Evidence: PMID 15052332, 6859873, 9211308

46. HMR_0660, EC 3.1.4.4
   H2O + PS-LD pool => phosphatidate-LD-PS pool + serine  (cytosol)
   Genes: PLD1 or PLD3 or PLD2
   Evidence: PMID 11182251

47. HMR_0599, EC 3.1.3.4
   H2O + phosphatidate-LD-PS pool => 1,2-diacylglycerol-LD-PS pool + Pi  (cytosol)
   Genes: PLPP1 or LPIN2 or PLPPR2 or PLPPR3 or LPIN3 or LPIN1 or PLPP2 or PLPP5 or PLPP3 or PLPP4
   Evidence: PMID 8403799, 9370313

48. HMR_4627, EC 2.1.1.103
   ethanolamine-phosphate + SAM => H+ + N-methylethanolamine-phosphate + SAH  (cytosol)
   Genes: CYP27A1
   Evidence: PMID 2403362

49. HMR_4838, EC 2.1.1.103
   N-methylethanolamine-phosphate + SAM => 2 H+ + phosphodimethylethanolamine + SAH  (cytosol)
   Genes: CYP27A1
   Evidence: PMID 2403362

50. HMR_4839, EC 2.1.1.103
   phosphodimethylethanolamine + SAM => phosphocholine + SAH  (cytosol)
   Genes: CYP27A1
   Evidence: PMID 2403362

51. HMR_0590, EC 2.3.1.51
   1-acylglycerol-3P-LD-PE pool + acyl-CoA-LD-PE pool => CoA + phosphatidate-LD-PE pool  (cytosol)
   Genes: ABHD5 or AGPAT4 or MBOAT2 or AGPAT5 or AGPAT3 or AGPAT2 or LCLAT1 or AGPAT1
   Evidence: PMID 16620771

52. HMR_0591, EC 2.3.1.51
   1-acylglycerol-3P-LD-PS pool + acyl-CoA-LD-PS pool => CoA + phosphatidate-LD-PS pool  (cytosol)
   Genes: ABHD5 or AGPAT4 or MBOAT2 or AGPAT5 or AGPAT3 or AGPAT2 or LCLAT1 or AGPAT1
   Evidence: PMID 16620771

53. HMR_0592, EC 2.3.1.51
   1-acylglycerol-3P-LD-PI pool + acyl-CoA-LD-PI pool => CoA + phosphatidate-LD-PI pool  (cytosol)
   Genes: ABHD5 or AGPAT4 or MBOAT2 or AGPAT5 or AGPAT3 or AGPAT2 or LCLAT1 or AGPAT1
   Evidence: PMID 16620771

54. HMR_0600, EC 3.1.3.4
   H2O + phosphatidate-LD-PI pool => 1,2-diacylglycerol-LD-PI pool + Pi  (cytosol)
   Genes: PLPP1 or LPIN2 or PLPPR2 or PLPPR3 or LPIN3 or LPIN1 or PLPP2 or PLPP5 or PLPP3 or PLPP4
   Evidence: PMID 8403799, 9370313

55. HMR_0607, EC 2.7.7.41
   CDP-diacylglycerol-LD-PI pool + PPi <=> CTP + phosphatidate-LD-PI pool  (cytosol)
   Genes: CDS2 or CDS1
   Evidence: PMID 1330695, 9370329

56. 1-Acylglycerol-3-Phosphate O-Acyltransferase, EC 2.3.1.51
   1-acylglycerol-3P-LD-SM pool + acyl-CoA-LD-SM pool => CoA + phosphatidate-LD-SM pool  (cytosol)
   Genes: ABHD5 or AGPAT4 or MBOAT2 or AGPAT5 or AGPAT3 or AGPAT2 or LCLAT1 or AGPAT1
   Evidence: PMID 16620771

57. Phosphatidate Phosphatase, EC 3.1.3.4
   H2O + phosphatidate-LD-SM pool => 1,2-diacylglycerol-LD-SM pool + Pi  (cytosol)
   Genes: PLPP1 or LPIN2 or PLPPR2 or PLPPR3 or LPIN3 or LPIN1 or PLPP2 or PLPP5 or PLPP3 or PLPP4
   Evidence: PMID 8403799, 9370313

58. HMR_0594, EC 2.3.1.51
   1-acylglycerol-3P-bile-PC pool + acyl-CoA-bile-PC pool => CoA + phosphatidate-bile-PC pool  (cytosol)
   Genes: ABHD5 or AGPAT4 or MBOAT2 or AGPAT5 or AGPAT3 or AGPAT2 or LCLAT1 or AGPAT1
   Evidence: PMID 16620771

59. HMR_0602, EC 3.1.3.4
   H2O + phosphatidate-bile-PC pool => 1,2-diacylglycerol-bile-PC pool + Pi  (cytosol)
   Genes: PLPP1 or LPIN2 or PLPPR2 or PLPPR3 or LPIN3 or LPIN1 or PLPP2 or PLPP5 or PLPP3 or PLPP4
   Evidence: PMID 15258914, 17463059

60. HMR_0610, EC 2.7.8.11
   CDP-diacylglycerol-LD-PI pool + inositol => CMP + H+ + PI pool  (cytosol)
   Genes: CDIPT
   Evidence: PMID 9370331

61. Formation of 1-Palmitoylglycerophosphoinositol by Phospholipase A2, EC 3.1.1.4
   H2O + PI pool => H+ + R Total 2 Position + 1-Palmitoylglycerophosphoinositol  (cytosol)
   Genes: PLA2G12A or PLA2G6 or PLA2G4B
   Evidence: PMID 1464738

62. Formation of 1-Arachidonoylglycerophosphoinositol by Phospholipase A2, EC 3.1.1.4
   H2O + PI pool => H+ + R Total 2 Position + 1-Arachidonoylglycerophosphoinositol  (cytosol)
   Genes: PLA2G12A or PLA2G6 or PLA2G4B
   Evidence: PMID 1464738

63. HMR_0613, EC 2.7.8.11
   CDP-diacylglycerol-LD-PI pool + inositol => CMP + H+ + PI pool  (endoplasmic reticulum)
   Genes: CDIPT
   Evidence: PMID 9370331

64. Acetylcholinesterase, EC 3.1.1.7, 3.1.1.8
   acetylcholine + H2O => acetate + choline + H+  (cytosol)
   Genes: BCHE

65. HMR_7591, EC 1.1.1.2
   1-acylglycerol-3P-LD-TG1 pool + NADP+ <=> acylglycerone-phosphate + H+ + NADPH  (cytosol)
   Genes: AKR1A1
   Evidence: PMID 7669785

66. HMR_7594, EC 2.5.1.26
   acylglycerone-phosphate + hexadecanol => alkyl-glycerone-3-phosphate + palmitate  (peroxisome)
   Genes: AGPS

67. HMR_7597
   alkyl-glycerone-3-phosphate + fatty acid-LD-TG2 pool => 2-acyl-1-alkyl-sn-glycero-3-phosphate + H2O  (cytosol)

68. HMR_7601, EC 1.14.99.19
   1-alkyl-2-acylglycerophosphoethanolamine + H+ + NADPH + O2 => 2 H2O + NADP+ + O-1-alk-1-enyl-2-acyl-sn-glycero-3-phosphoethanolamine  (cytosol)

69. ATP:Glycerone Phosphotransferase, EC 2.7.1.29
   ATP + glycerone => ADP + DHAP + H+  (extracellular)
   Genes: TKFC

70. HMR_8421, EC 3.1.1.7, 3.1.1.8
   acetylcholine + H2O => acetate + choline + H+  (extracellular)
   Genes: BCHE

71. HMR_8523, EC 3.1.4.4
   H2O + PC-LD pool => choline + phosphatidate-LD-PC pool  (Golgi apparatus)
   Genes: PLD1 or PLD3 or PLD2

72. Diacylglycerol Phosphate Kinase (Homo Sapiens), EC 2.7.1.107
   1,2-diacylglycerol-LD-TAG pool + ATP <=> ADP + H+ + phosphatidate-LD-TAG pool  (nucleus)
   Genes: DGKZ or DGKI

73. Phosphatidylethanolamine N-Methyltransferase, EC 2.1.1.17
   PE-LD pool + 3 SAM => 3 H+ + PC-LD pool + 3 SAH  (endoplasmic reticulum)
   Genes: PEMT
   Evidence: PMID 9989271

74. HMR_8525, EC 3.1.4.4
   H2O + PC-LD pool => choline + phosphatidate-LD-PC pool  (endoplasmic reticulum)
   Genes: PLD1 or PLD3 or PLD2

75. Phosphatidylserine Decarboxylase, EC 4.1.1.65
   H+ + PS-LD pool => CO2 + PE-LD pool  (mitochondria)
   Genes: PISD
   Evidence: PMID 15052331, 9370338

76. Phosphatidylethanolamine N-Methyltransferase, EC 2.1.1.17
   PE-LD pool + 3 SAM => 3 H+ + 3 SAH + PC-LD pool  (mitochondria)
   Genes: PEMT
   Evidence: PMID 9989271

77. Choline Phosphatase, EC 3.1.4.4
   H2O + PC-LD pool => choline + H+ + phosphatidate-LD-TAG pool  (mitochondria)
   Genes: PLD1
   Evidence: PMID 11481335, 8530346

78. Alcohol Dehydrogenase (NADP+), EC 1.1.1.2
   alkyl-glycerone-3-phosphate + H+ + NADPH => NADP+ + 1-Alkyl-Sn-Glycerol 3-Phosphate  (cytosol)
   Genes: AKR1A1
   Evidence: PMID 3615425

79. Formation of O-Arachidonoyl Ethanolamine, EC 3.1.2.2
   H2O + 1-Arachidonoyl-Sn-Glycero-3-Phosphoethanolamine => H+ + phosphatidate-LD-TAG pool + O-Arachidonoyl Ethanolamine  (extracellular)
   Genes: PLD1 or PLD2
   Evidence: PMID 19126434

80. Formation of C12:0-Ethanolamide
   H2O + 1-Didecanoylglycerophosphoethanolamine (C12:0 Pe) => phosphatidate-LD-TAG pool + C12:0-Ethanolamide, Didecanoyl Ethanolamide  (extracellular)
   Genes: PLD1 or PLD2
   Evidence: PMID 19126434

81. Formation of Dihomo-Gamma-Linolenoyl Ethanolamide
   H2O + 1-Dihomo-Linolenoylglycerophosphoethanolamine (20:3, Delta 8, 11, 14) => phosphatidate-LD-TAG pool + Dihomo-Gamma-Linolenoyl Ethanolamide  (extracellular)
   Genes: PLD1 or PLD2
   Evidence: PMID 19126434

82. Formation of Docosahexaenoyl Ethanolamide
   H2O + 1-Docosahexenoylglyceroethanolamine (Delta 4, 7, 10, 13, 16, 19), Lpe (22:6) => phosphatidate-LD-TAG pool + Docosahexaenoyl Ethanolamide  (extracellular)
   Genes: PLD1 or PLD2
   Evidence: PMID 19126434

83. Formation of Docosatetraenoyl Ethanolamide (22:4, Delta 7, 10, 13, 16)
   H2O + 1-Docosatetraenoyglycerophosphoethanolamine (22:4, Delta 7, 10, 13, 16) => phosphatidate-LD-TAG pool + Docosatetraenoyl Ethanolamide (22:4, Delta 7, 10, 13, 16)  (extracellular)
   Genes: PLD1 or PLD2
   Evidence: PMID 19126434

84. Formation of Heptadecanoyl Thanolamide (C17:0)
   H2O + 1-Pentadecanoylglycerophosphoethanolamine (C15:0 Pe) => phosphatidate-LD-TAG pool + Heptadecanoyl Thanolamide (C17:0)  (extracellular)
   Genes: PLD1 or PLD2
   Evidence: PMID 19126434

85. Formation of C16:1-Ethanolamide
   H2O + 1-Hexadecenoylglycerophosphoethanolamine (C16:1 Pe, Delta 9) => phosphatidate-LD-TAG pool + Hexadecenoyl Ethanolamide, C16:1-Ethanolamide (Delta 9)  (extracellular)
   Genes: PLD1 or PLD2
   Evidence: PMID 19126434

86. Formation of Oleoyl Ethanolamide
   H2O + 1-Oleoylglycerophosphoethanolamine (Delta 9) => phosphatidate-LD-TAG pool + Oleoyl Ethanolamide  (extracellular)
   Genes: PLD1 or PLD2
   Evidence: PMID 19126434

87. Formation of Linoleoyl Ethanolamide
   H2O + 1-Linoleoylglycerophosphoethanolamine (Delta 9,12) => phosphatidate-LD-TAG pool + Linoleoyl Ethanolamide  (extracellular)
   Genes: PLD1 or PLD2
   Evidence: PMID 19126434

88. Formation of Pentadecanoyl Thanolamide (C15:0)
   H2O + 1-Pentadecanoylglycerophosphoethanolamine (C15:0 Pe) => phosphatidate-LD-TAG pool + Pentadecanoyl Thanolamide (C15:0)  (extracellular)
   Genes: PLD1 or PLD2
   Evidence: PMID 19126434

89. Formation of Palmitoylethanolamide
   H2O + 1-Palmitoylglycerophosphoethanolamine => phosphatidate-LD-TAG pool + Palmitoylethanolamide  (extracellular)
   Genes: PLD1 or PLD2
   Evidence: PMID 19126434

90. Formation of Stearoyl Ethanolamide
   H2O + 1-Stearoylglycerophosphoethanolamine => phosphatidate-LD-TAG pool + Stearoyl Ethanolamide  (extracellular)
   Genes: PLD1 or PLD2
   Evidence: PMID 19126434

91. Formation of C14:0-Ethanolamide
   H2O + 1-Didecanoylglycerophosphoethanolamine (C12:0 Pe) => phosphatidate-LD-TAG pool + C14:0-Ethanolamide, Tetradecanoyl Ethanolamide  (extracellular)
   Genes: PLD1 or PLD2
   Evidence: PMID 19126434

92. Formation of C13:0-Ethanolamide
   H2O + 1-Tridecanoylglycerophosphoethanolamine (C13:0 Pe) => phosphatidate-LD-TAG pool + Tridecanoyl Thanolamide (C13:0)  (extracellular)
   Genes: PLD1 or PLD2
   Evidence: PMID 19126434

93. HMR_7611, EC 3.1.1.47
   2-acetyl-1-alkyl-sn-glycero-3-phosphocholine + H2O => 1-organyl-2-lyso-sn-glycero-3-phosphocholine + acetate + H+  (cytosol)
   Genes: PAFAH1B1 or PAFAH1B3 or PAFAH2 or PAFAH1B2

94. HMR_7613, EC 2.3.1.67
   1-organyl-2-lyso-sn-glycero-3-phosphocholine + acetyl-CoA => 2-acetyl-1-alkyl-sn-glycero-3-phosphocholine + CoA  (cytosol)
   Genes: LPCAT1

95. HMR_8518, EC 3.1.1.47
   2-acetyl-1-alkyl-sn-glycero-3-phosphocholine + H2O => 1-alkyl-2-lysoglycerol-3-phosphocholine + acetate + H+  (cytosol)
   Genes: PAFAH1B1 or PAFAH1B3 or PAFAH2 or PAFAH1B2

96. HMR_8521
   1-alkyl-2-lysoglycerol-3-phosphocholine + acetyl-CoA => 2-acetyl-1-alkyl-sn-glycero-3-phosphocholine + CoA  (cytosol)
   Genes: LPCAT1 or LPCAT4

Genes: GK5, CHPT1, CEPT1, GPD1L, GPD2, GPAM, GPAT3, GPAT4, ABHD5, AGPAT4, MBOAT2, AGPAT5, AGPAT3, AGPAT2, LCLAT1, AGPAT1, CDS2, CDS1, PGS1, CRLS1, PLPP1, LPIN2, PLPPR2, PLPPR3, LPIN3, LPIN1, PLPP2, PLPP5, PLPP3, PLPP4, CDIPT, SELENOI, PISD, PTDSS2, PTDSS1, PLD1, PLD3, PLD2, PLD6, PLA2G4C, PLA2G12A, JMJD7-PLA2G4B, PLAAT3, PLA2G6, PLA2G4B, LPCAT3, LPCAT1, LPCAT4, LYPLA2, PNPLA6, PLA2G15, LYPLA1, PNPLA8, CLCF1, LCAT, GPCPD1, CHKB, CHKA, PCYT1A, BCHE, ETNK1, ETNK2, PCYT2, PEMT, CYP27A1, AKR1A1, AGPS, PAFAH1B1, PAFAH1B3, PAFAH2, PAFAH1B2, TKFC, DGKZ, DGKI, PTPMT1